Sialic Acid Metabolism in Sulfurimonas denitrificans DSM 1251
Subsystem of Thiomicrospira_denitrificans_ATCC_33889_SEED_model (yw595/SEED), a genome-scale metabolic model of Sulfurimonas denitrificans DSM 1251. It holds 5 reactions and 5 genes.

1. Acetyl-CoA:D-glucosamine-1-phosphate N-acetyltransferase, EC 2.3.1.4
   Acetyl-CoA + D-Glucosamine1-phosphate → CoA + H+ + N-Acetyl-D-glucosamine1-phosphate  (cytosol)
   Genes: peg.1554

2. UTP:N-acetyl-alpha-D-glucosamine-1-phosphate uridylyltransferase, EC 2.7.7.23
   UTP + N-Acetyl-D-glucosamine1-phosphate ⇌ PPi + UDP-N-acetylglucosamine  (cytosol)
   Genes: peg.1554

3. UDP-N-acetyl-D-glucosamine 2-epimerase, EC 5.1.3.14
   UDP-N-acetylglucosamine ⇌ UDP-N-acetyl-D-mannosamine  (cytosol)
   Genes: (peg.1875) or (peg.708)

4. D-Glucosamine 1-phosphate 1,6-phosphomutase, EC 5.4.2.2
   D-Glucosamine1-phosphate ⇌ D-Glucosamine phosphate  (cytosol)
   Genes: peg.1901

5. CTP:N-acylneuraminate cytidylyltransferase, EC 2.7.7.43
   CTP + Neu5Ac → PPi + CMP-N-acetylneuraminate  (cytosol)
   Genes: peg.1877

Genes: peg.1554, peg.1875, peg.708, peg.1901, peg.1877